Transport, extracellular in an organism or community that the file does not name
Subsystem of SRR9222076.asm1 (Gibbons-Lab/2021_microbiome_course_data), a genome-scale metabolic model of an organism or community that the file does not name. It holds 39 reactions and 45 genes.
The model file names no subsystems; reactions are grouped by the subsystem or pathway that their identifiers have in BiGG, VMH, KEGG or MetaCyc, so a group may be only a fragment of its pathway.

- L Arabinitol [extracellular space] ⇌ L Arabinitol [cytosol]. L arabinitol transport via passive diffusion, no gene assigned.
- Acetaldehyde [extracellular space] ⇌ Acetaldehyde [cytosol]. Acetaldehyde reversible transport, spontaneous (no gene).
- N-Acetyl-D-mannosamine [extracellular space] + Phosphoenolpyruvate [cytosol] → N-Acetyl-D-mannosamine 6-phosphate [cytosol] + Pyruvate [cytosol]. N-acetyl-D-mannosamine transport via PTS, encoded by k141_81_46 or (k141_103_100 and k141_81_233).
- N-Acetylneuraminate [extracellular space] + H+ [extracellular space] → N-Acetylneuraminate [cytosol] + H+ [cytosol]. N-acetylneuraminate proton symport, encoded by k141_154_50.
- L-Alanine [extracellular space] + H+ [extracellular space] → L-Alanine [cytosol] + H+ [cytosol]. L alanine reversible transport via proton symport, encoded by k141_81_129.
- L-Alanine [extracellular space] + Sodium [extracellular space] → L-Alanine [cytosol] + Sodium [cytosol]. Alanine-Sodium symporter, encoded by k141_117_1 or k141_39_45 or k141_81_129.
- L-Asparagine [extracellular space] + Sodium [extracellular space] → L-Asparagine [cytosol] + Sodium [cytosol]. L-asparagine transport in via sodium symport, encoded by k141_117_1 or k141_39_45.
- Benzoate [extracellular space] ⇌ Benzoate [cytosol]. Benzoate transport (diffusion), spontaneous (no gene).
- CO2 [extracellular space] ⇌ CO2 [cytosol]. CO2 transporter via diffusion, spontaneous (no gene).
- Deoxycytidine [extracellular space] + H+ [extracellular space] → Deoxycytidine [cytosol] + H+ [cytosol]. Deoxycytidine transport in via proton symport, no gene assigned.
- ATP [cytosol] + Deoxyribose [extracellular space] + H2O [cytosol] → ADP [cytosol] + Deoxyribose [cytosol] + H+ [cytosol] + Phosphate [cytosol]. Deoxyribose transport via ABC system, encoded by k141_156_21.
- Ethanolamine [extracellular space] ⇌ Ethanolamine [cytosol]. Ethanolamine transport via diffusion  extracellular, no gene assigned.
- Fe2+ [extracellular space] → Fe2+ [cytosol]. Iron  II  transport, encoded by k141_127_29 or k141_45_33 or k141_47_108 or k141_89_37 or k141_89_38 or k141_89_39 or k141_89_54 or k141_89_55.
- N-Formimidoyl-L-glutamate [cytosol] ⇌ N-Formimidoyl-L-glutamate [extracellular space]. Transport of N-Formimidoyl-L-Glutamate, no gene assigned.
- D-Fructose [extracellular space] + Phosphoenolpyruvate [cytosol] → D-Fructose 6-phosphate [cytosol] + Pyruvate [cytosol]. Fructose transport via PEP:Pyr PTS (f6p generating), encoded by k141_103_172 or (k141_103_171 and k141_103_172) or (k141_103_172 and k141_106_51 and k141_183_57) or (k141_103_235 and k141_128_64 and k141_128_65) or (k141_146_3 and k141_94_34 and k141_94_40) or (k141_106_58 and k141_59_32 and k141_73_25 and k141_73_26) or (k141_121_20 and k141_128_64 and k141_128_65 and k141_132_25).
- Glycine [extracellular space] + H+ [extracellular space] → Glycine [cytosol] + H+ [cytosol]. Glycine reversible transport via proton symport, encoded by k141_81_129.
- Glycine [extracellular space] + Sodium [extracellular space] → Glycine [cytosol] + Sodium [cytosol]. Glycine transport via sodium symport, encoded by k141_117_1 or k141_39_45 or k141_81_129.
- Guanine [extracellular space] ⇌ Guanine [cytosol]. Guanine transport, encoded by k141_45_31.
- Guanine [extracellular space] + H+ [extracellular space] → Guanine [cytosol] + H+ [cytosol]. Guanine reversible transport via proton symport, encoded by k141_156_10.
- H2O [extracellular space] ⇌ H2O [cytosol]. H2O transport via diffusion, spontaneous (no gene).
- H+ [extracellular space] + Hypoxanthine [extracellular space] → H+ [cytosol] + Hypoxanthine [cytosol]. Hypoxanthine reversible transport via proton symport, encoded by k141_156_10.
- H+ [extracellular space] + Potassium [extracellular space] → H+ [cytosol] + Potassium [cytosol]. Potassium reversible transport  via proton symport, encoded by k141_119_11 or k141_119_12 or (k141_119_11 and k141_119_12).
- ATP [cytosol] + H2O [cytosol] + Maltotetraose [extracellular space] → ADP [cytosol] + H+ [cytosol] + Maltotetraose [cytosol] + Phosphate [cytosol]. Maltotetraose transport via ABC system (EC 3.6.3), encoded by k141_183_35.
- H+ [extracellular space] + Maltose [extracellular space] → H+ [cytosol] + Maltose [cytosol]. Maltose transport in via proton symport, encoded by k141_154_50.
- H+ [extracellular space] + D-Mannose [extracellular space] → H+ [cytosol] + D-Mannose [cytosol]. D mannose transport in via proton symport, encoded by k141_154_50.
- Nicotinate [extracellular space] ⇌ Nicotinate [cytosol]. Nicotinic acid transport, no gene assigned.
- H+ [extracellular space] + Sodium [cytosol] → H+ [cytosol] + Sodium [extracellular space]. Sodium proton antiporter  HNA is 11, encoded by k141_122_34.
- Nitric oxide [extracellular space] ⇌ Nitric oxide [cytosol]. NO transport (diffusion), no gene assigned.
- Octadecenoate (n-C18:1) [extracellular space] ⇌ Octadecenoate (n-C18:1) [cytosol]. Octadecenoate  n C181  transport in via uniport, no gene assigned.
- Phenylacetaldehyde [cytosol] ⇌ Phenylacetaldehyde [extracellular space]. Phenylacetaldehyde transport  extracellular, no gene assigned.
- Protoheme [extracellular space] ⇌ Protoheme [cytosol]. Heme transport, no gene assigned.
- H+ [extracellular space] + Phosphate [extracellular space] → H+ [cytosol] + Phosphate [cytosol]. Phosphate reversible transport via symport, encoded by k141_123_31.
- H+ [extracellular space] + Spermidine [cytosol] → H+ [cytosol] + Spermidine [extracellular space]. Spermidine transport in via proton antiport, no gene assigned.
- H+ [extracellular space] + Succinate [extracellular space] → H+ [cytosol] + Succinate [cytosol]. Succinate transport via proton symport, encoded by k141_96_1.
- H+ [extracellular space] + Sucrose [extracellular space] → H+ [cytosol] + Sucrose [cytosol]. Sucrose transport in via proton symport, encoded by k141_154_50.
- Thymine [extracellular space] ⇌ Thymine [cytosol]. Thymine reversible transport via facilated diffusion, encoded by k141_45_31.
- Uracil [extracellular space] ⇌ Uracil [cytosol]. Uracil transport via facilated diffusion, encoded by k141_45_31 or k141_93_24.
- Urea [extracellular space] ⇌ Urea [cytosol]. Urea transport via facilitate diffusion, no gene assigned.
- D-Xylose [extracellular space] ⇌ D-Xylose [cytosol]. D xylose reversible transport, encoded by k141_128_39 and k141_128_40 and k141_147_39 and k141_147_6.